One subsystem of Amborella_trichopoda_SEED_model (dengxiao01/model_contorl), a genome-scale metabolic model of Amborella trichopoda: 15 reactions and 13 genes.
The model file names no subsystems; reactions are grouped by the subsystem or pathway that their identifiers have in BiGG, VMH, KEGG or MetaCyc, so a group may be only a fragment of its pathway.

1. FAD nucleotidohydrolase, EC 3.6.1.18, 3.6.1.9
   H2O + FAD -> AMP + FMN + 2 H+  (cytosol_0)
   Genes: evm_27.model.AmTr_v1.0_scaffold00044.54

2. ATP:FMN adenylyltransferase, EC 2.7.7.2
   ATP + FMN <-> PPi + FAD  (cytosol_0)
   Genes: evm_27.model.AmTr_v1.0_scaffold00211.1

3. Riboflavin-5-phosphate phosphohydrolase (acid optimum), EC 3.1.3.-, 3.1.3.102, 3.1.3.2
   H2O + FMN <-> Phosphate + Riboflavin  (cytosol_0)
   Genes: evm_27.model.AmTr_v1.0_scaffold00049.20

4. ATP:riboflavin 5'-phosphotransferase, EC 2.7.1.26
   ATP + Riboflavin -> ADP + FMN + H+  (cytosol_0)
   Genes: evm_27.model.AmTr_v1.0_scaffold00039.124

5. FAD nucleotidohydrolase, EC 3.6.1.18, 3.6.1.9
   H2O + FAD -> AMP + FMN + 2 H+  (stroma_0)
   Genes: evm_27.model.AmTr_v1.0_scaffold00044.54

6. ATP:FMN adenylyltransferase, EC 2.7.7.2
   ATP + FMN <-> PPi + FAD  (stroma_0)
   Genes: evm_27.model.AmTr_v1.0_scaffold00002.383

7. Riboflavin-5-phosphate phosphohydrolase (acid optimum), EC 3.1.3.-, 3.1.3.102, 3.1.3.2
   H2O + FMN <-> Phosphate + Riboflavin  (stroma_0)
   Genes: evm_27.model.AmTr_v1.0_scaffold00049.20

8. ATP:riboflavin 5'-phosphotransferase, EC 2.7.1.26
   ATP + Riboflavin -> ADP + FMN + H+  (stroma_0)
   Genes: evm_27.model.AmTr_v1.0_scaffold00039.124

9. GTP 7 8 8 9 dihydrolase diphosphate forming d0, EC 3.5.4.25
   3 H2O + GTP -> PPi + Formate + 3 H+ + 2,5-Diamino-6-(5'-phosphoribosylamino)-4-pyrimidineone  (stroma_0)
   Genes: evm_27.model.AmTr_v1.0_scaffold00145.20 or evm_27.model.AmTr_v1.0_scaffold00008.133

10. 2 5 Diamino 6 hydroxy 4 5 phosphoribosylamino pyrimidine 2 aminohydrolase d0, EC 3.5.4.26
   H2O + H+ + 2,5-Diamino-6-(5'-phosphoribosylamino)-4-pyrimidineone -> NH3 + 5-Amino-6--5-phosphoribosylaminouracil  (stroma_0)
   Genes: evm_27.model.AmTr_v1.0_scaffold00009.211 or evm_27.model.AmTr_v1.0_scaffold00043.90 or evm_27.model.AmTr_v1.0_scaffold00001.89 or evm_27.model.AmTr_v1.0_scaffold00043.91

11. 5-amino-6-(5-phosphoribitylamino)uracil:NADP+ 1'-oxidoreductase, EC 1.1.1.193
   NADP + 5-Amino-6--5-phosphoribitylaminouracil <-> NADPH + H+ + 5-Amino-6--5-phosphoribosylaminouracil  (stroma_0)
   Genes: evm_27.model.AmTr_v1.0_scaffold00009.211 or evm_27.model.AmTr_v1.0_scaffold00043.90 or evm_27.model.AmTr_v1.0_scaffold00001.89 or evm_27.model.AmTr_v1.0_scaffold00043.91

12. pyrimidine phosphatase, EC 3.1.3.-, 3.1.3.104
   H2O + 5-Amino-6--5-phosphoribitylaminouracil <-> Phosphate + 4--1-D-Ribitylamino-5-aminouracil  (stroma_0)
   Genes: unknown gene

13. 5 amino 6 D ribitylaminouracil butanedionetransferase d0, EC 2.5.1.78
   4--1-D-Ribitylamino-5-aminouracil + 3-4-dihydroxy-2-butanone4-phosphate <-> 2 H2O + Phosphate + H+ + 6-7-Dimethyl-8--1-D-ribityllumazine  (stroma_0)
   Genes: evm_27.model.AmTr_v1.0_scaffold00066.88

14. 6 7 Dimethyl 8 1 D ribityllumazine 6 7 dimethyl 8 1 D ribityllumazine 2 3 butanediyltransferase d0, EC 2.5.1.9
   H+ + 2 6-7-Dimethyl-8--1-D-ribityllumazine -> Riboflavin + 4--1-D-Ribitylamino-5-aminouracil  (stroma_0)
   Genes: evm_27.model.AmTr_v1.0_scaffold00095.93

15. D ribulose 5 phosphate formate lyase L 3 4 dihydroxybutan 2 one 4 phosphate forming d0, EC 4.1.99.12
   D-Ribulose5-phosphate -> Formate + H+ + 3-4-dihydroxy-2-butanone4-phosphate  (stroma_0)
   Genes: evm_27.model.AmTr_v1.0_scaffold00145.20 or evm_27.model.AmTr_v1.0_scaffold00008.133

Genes: evm_27.model.AmTr_v1.0_scaffold00095.93, evm_27.model.AmTr_v1.0_scaffold00044.54, evm_27.model.AmTr_v1.0_scaffold00211.1, evm_27.model.AmTr_v1.0_scaffold00002.383, evm_27.model.AmTr_v1.0_scaffold00145.20, evm_27.model.AmTr_v1.0_scaffold00008.133, evm_27.model.AmTr_v1.0_scaffold00049.20, evm_27.model.AmTr_v1.0_scaffold00039.124, evm_27.model.AmTr_v1.0_scaffold00009.211, evm_27.model.AmTr_v1.0_scaffold00043.90, evm_27.model.AmTr_v1.0_scaffold00001.89, evm_27.model.AmTr_v1.0_scaffold00043.91, evm_27.model.AmTr_v1.0_scaffold00066.88

Subsystem: Riboflavin metabolism